mycobacterial sulfolipid biosynthesis in an organism or community that the file does not name
Subsystem of bsubtilis (hollowjellyfish0405/GEM-Analysis-gapseq-AlphaGEM-Zebrafish), a genome-scale metabolic model of an organism or community that the file does not name. It holds 6 reactions and 1 gene.

reaction | equation | compartment | EC | gene rule | PMID
Dodecanoyl-[acyl-carrier-protein] hydrolase | H2O + Dodecanoyl-ACP → H+ + ACP + ddca | cytosol | 3.1.2.21 | sp_O32220_O32220 | -
fatty-acyl-ACP hydrolase | H2O + Decanoyl-ACP → H+ + ACP + Decanoate | cytosol | 3.1.2.14 | - | -
fatty-acyl-ACP hydrolase | H2O + Myristoyl-ACP → H+ + ACP + Myristic acid | cytosol | 3.1.2.14 | - | -
fatty-acyl-ACP hydrolase | H2O + Octanoyl-ACP → H+ + ACP + octanoate | cytosol | 3.1.2.14 | - | -
fatty-acyl-ACP hydrolase | H2O + Octadecanoyl-ACP → H+ + ACP + ocdca | cytosol | 3.1.2.14 | - | -
RXN-9548 | H2O + Stearoyl-[acyl-carrier protein] → H+ + ACP + ocdca | cytosol | 3.1.2.14 | - | -